One subsystem of AGORA2 Staphylococcus aureus subsp aureus 21259, a genome-scale metabolic model of Staphylococcus aureus subsp aureus 21259, version 2.01: 5 reactions and 6 genes.

1. 8-amino-7-oxononanoate synthase, EC 2.3.1.47
   L-alanine + H+ + Pimeloyl-CoA <=> 8-Amino-7-oxononanoate + CO2 + CoA  (cytosol)

2. adenosylmethionine-8-amino-7-oxononanoate transaminase, EC 2.6.1.62
   8-Amino-7-oxononanoate + S-Adenosyl-L-methionine <=> S-Adenosyl-4-methylthio-2-oxobutanoate + 7,8-Diaminononanoate  (cytosol)
   Genes: 904744.3.1806.peg

3. dethiobiotin synthase, EC 6.3.3.3
   ATP + CO2 + 7,8-Diaminononanoate => ADP + Dethiobiotin + 3 H+ + phosphate  (cytosol)
   Genes: 904744.3.1807.peg

4. Biotin synthase, EC 2.8.1.6
   S-Adenosyl-L-methionine + Dethiobiotin + Sulfur => Biotin + 5-Deoxyadenosine + H+ + L-methionine  (cytosol)
   Genes: 904744.3.1805.peg

5. biotin-carboxyl-carrier-protein:carbon-dioxide ligase (ADP-forming)
   Holocarboxylase (biotin covalent bound to Lys residue of apoC) + ATP + Bicarbonate => ADP + Carboxybiotin-carboxyl-carrier protein + H+ + phosphate  (cytosol)
   Genes: SA21259_RS04800 and unknown gene and SA21259_RS05175 and SA21259_RS05170

Subsystem: Biotin metabolism